Arachidonic acid metabolism in an organism or community that the file does not name
Subsystem of BF_RA_Cellulose (itsamit/BovineGut), a genome-scale metabolic model of an organism or community that the file does not name. It holds 4 reactions and 3 genes.
The model file names no subsystems; reactions are grouped by the subsystem or pathway that their identifiers have in BiGG, VMH, KEGG or MetaCyc, so a group may be only a fragment of its pathway.

1. Glutathione: 15-HPETE oxidoreductase (rxn04841_c0ra), EC 1.11.1.9
   2 GSH + 15(S)-HPETE ⇌ Oxidized glutathione + 15(S)-HETE + H2O  (c0ra)
   Genes: fig|6666666.1104744.peg.656 or fig|6666666.1104744.peg.3428

2. Glutathione: 5-HPETE oxidoreductase (rxn04840_c0ra), EC 1.11.1.9
   5(S)-HPETE + 2 GSH ⇌ 5-HETE + H2O + Oxidized glutathione  (c0ra)
   Genes: fig|6666666.1104744.peg.3428 or fig|6666666.1104744.peg.656

3. Glutathione: 15-HPETE oxidoreductase (rxn04841_c0bf), EC 1.11.1.9
   2 GSH + 15(S)-HPETE ⇌ Oxidized glutathione + 15(S)-HETE + H2O  (c0bf)
   Genes: fig|6666666.1032887.peg.3224

4. Glutathione: 5-HPETE oxidoreductase (rxn04840_c0bf), EC 1.11.1.9
   5(S)-HPETE + 2 GSH ⇌ 5-HETE + H2O + Oxidized glutathione  (c0bf)
   Genes: fig|6666666.1032887.peg.3224

Genes: fig|6666666.1104744.peg.656, fig|6666666.1104744.peg.3428, fig|6666666.1032887.peg.3224